Nucleotide metabolism - Xanthomonas citri pv. citri MN10
KEGG pathway xcw01232
Organism: Xanthomonas citri pv. citri MN10 (Prokaryotes > Bacteria > other Gammaproteobacteria > Xanthomonas)
Derived from the reference map by orthology, which does not show that the pathway is active here.
Class: Pathway map

Deoxyribonucleotide biosynthesis, ADP/GDP/CDP/UDP => dATP/dGTP/dCTP/dUTP (module M00053, complete in this genome):
1) ADP => dADP. dADP + Thioredoxin disulfide + H2O <=> Thioredoxin + ADP (R02017, EC 1.17.4.1). Catalysed by ribonucleoside-diphosphate reductase alpha chain: J162_04207; ribonucleoside-diphosphate reductase beta chain: J162_04206.
2) dADP <=> dATP. ATP + dADP <=> ADP + dATP (R01137, EC 2.7.4.6). Catalysed by nucleoside-diphosphate kinase: J162_02164.
3) New starting compound: GDP => dGDP. dGDP + Thioredoxin disulfide + H2O <=> GDP + Thioredoxin (R02019, EC 1.17.4.1). Catalysed by ribonucleoside-diphosphate reductase alpha chain: J162_04207; ribonucleoside-diphosphate reductase beta chain: J162_04206.
4) dGDP <=> dGTP. ATP + dGDP <=> ADP + dGTP (R01857, EC 2.7.4.6). Catalysed by nucleoside-diphosphate kinase: J162_02164.
5) New starting compound: CDP => dCDP. dCDP + Thioredoxin disulfide + H2O <=> Thioredoxin + CDP (R02024, EC 1.17.4.1). Catalysed by ribonucleoside-diphosphate reductase alpha chain: J162_04207; ribonucleoside-diphosphate reductase beta chain: J162_04206.
6) dCDP <=> dCTP. ATP + dCDP <=> ADP + dCTP (R02326, EC 2.7.4.6). Catalysed by nucleoside-diphosphate kinase: J162_02164.
7) New starting compound: UDP <=> dUDP. dUDP + Thioredoxin disulfide + H2O <=> Thioredoxin + UDP (R02018, EC 1.17.4.1). Catalysed by ribonucleoside-diphosphate reductase alpha chain: J162_04207; ribonucleoside-diphosphate reductase beta chain: J162_04206.
8) dUDP <=> dUTP. ATP + dUDP <=> ADP + dUTP (R02331, EC 2.7.4.6). Catalysed by nucleoside-diphosphate kinase: J162_02164.

Pyrimidine deoxyribonucleotide biosynthesis, UDP => dTTP (module M00938, complete in this genome):
1) UDP <=> dUDP. Reaction R02018 (J162_04207, J162_04206), as in step 7 of module M00053.
2) dUDP <=> dUTP. Reaction R02331 (J162_02164), as in step 8 of module M00053.
3) dUTP => dUMP. dUTP + H2O <=> dUMP + Diphosphate (R02100, EC 3.6.1.23). Catalysed by dUTP diphosphatase: J162_04069.
4) dUMP => dTMP. dUMP + 5,10-Methylenetetrahydrofolate <=> Dihydrofolate + dTMP (R02101, EC 2.1.1.45). Catalysed by thymidylate synthase: J162_00965.
5) dTMP => dTDP. ATP + dTMP <=> ADP + dTDP (R02094, EC 2.7.4.9). Catalysed by dTMP kinase: J162_04147.
6) dTDP <=> dTTP. ATP + dTDP <=> ADP + dTTP (R02093, EC 2.7.4.6). Catalysed by nucleoside-diphosphate kinase: J162_02164.

Guanine ribonucleotide biosynthesis, IMP => GDP,GTP (module M00050, complete in this genome):
1) IMP => Xanthosine 5'-phosphate. IMP + NAD+ + H2O <=> Xanthosine 5'-phosphate + NADH + H+ (R01130, EC 1.1.1.205). Catalysed by IMP dehydrogenase: J162_02449.
2) Xanthosine 5'-phosphate => GMP. ATP + Xanthosine 5'-phosphate + Ammonia <=> AMP + Diphosphate + GMP (R01230, EC 6.3.5.2). Catalysed by GMP synthase (glutamine-hydrolysing): J162_02448, J162_04352. Alternatively: ATP + Xanthosine 5'-phosphate + L-Glutamine + H2O <=> AMP + Diphosphate + GMP + L-Glutamate (R01231, EC 6.3.5.2). Catalysed by GMP synthase (glutamine-hydrolysing): J162_02448, J162_04352.
3) GMP <=> GDP. ATP + GMP <=> ADP + GDP (R00332, EC 2.7.4.8). Catalysed by guanylate kinase: J162_03559.
4) GDP <=> GTP. ATP + GDP <=> ADP + GTP (R00330, EC 2.7.4.6). Catalysed by nucleoside-diphosphate kinase: J162_02164.

Pyrimidine ribonucleotide biosynthesis, UMP => UDP/UTP,CDP/CTP (module M00052, complete in this genome):
1) UMP <=> UDP. ATP + UMP <=> ADP + UDP (R00158, EC 2.7.4.22). Catalysed by uridylate kinase: J162_01561.
2) UDP <=> UTP. ATP + UDP <=> ADP + UTP (R00156, EC 2.7.4.6). Catalysed by nucleoside-diphosphate kinase: J162_02164.
3) UTP => CTP. ATP + UTP + Ammonia <=> ADP + Orthophosphate + CTP (R00571, EC 6.3.4.2). Catalysed by CTP synthase: J162_01858. Alternatively: ATP + UTP + L-Glutamine + H2O <=> ADP + Orthophosphate + CTP + L-Glutamate (R00573, EC 6.3.4.2). Catalysed by CTP synthase: J162_01858.
4) CTP <=> CDP. ATP + CDP <=> ADP + CTP (R00570, EC 2.7.4.6). Catalysed by nucleoside-diphosphate kinase: J162_02164.

Adenine ribonucleotide degradation, AMP => Urate (module M00958, complete in this genome):
1) AMP => IMP. Reaction R00181. No gene is listed for this step.
2) IMP => Inosine. IMP + H2O <=> Inosine + Orthophosphate (R01126, EC 3.1.3.5). Catalysed by 5'-nucleotidase: J162_01744; 5'/3'-nucleotidase: J162_01867.
3) From the substrate of step 1: AMP => Adenosine. AMP + H2O <=> Adenosine + Orthophosphate (R00183, EC 3.1.3.5). Catalysed by 5'-nucleotidase: J162_01744; 5'/3'-nucleotidase: J162_01867.
4) Adenosine => Inosine. Adenosine + H2O <=> Inosine + Ammonia (R01560, EC 3.5.4.4). Catalysed by adenosine deaminase: J162_00423; purine-nucleoside/S-methyl-5'-thioadenosine phosphorylase / adenosine deaminase: J162_03379.
5) Inosine <=> Hypoxanthine. Inosine + Orthophosphate <=> Hypoxanthine + alpha-D-Ribose 1-phosphate (R01863, EC 2.4.2.1). Catalysed by purine-nucleoside/S-methyl-5'-thioadenosine phosphorylase / adenosine deaminase: J162_03379.
6) Hypoxanthine => Xanthine. Hypoxanthine + NAD+ + H2O <=> Xanthine + NADH + H+ (R01768, EC 1.17.1.4). Catalysed by xanthine dehydrogenase YagR molybdenum-binding subunit: J162_01320, J162_03063; xanthine dehydrogenase YagS FAD-binding subunit: J162_01321, J162_03064; xanthine dehydrogenase YagT iron-sulfur-binding subunit: J162_01322, J162_03065.
7) Xanthine => Urate. Xanthine + NAD+ + H2O <=> Urate + NADH + H+ (R02103, EC 1.17.1.4). Catalysed by xanthine dehydrogenase YagR molybdenum-binding subunit: J162_01320, J162_03063; xanthine dehydrogenase YagS FAD-binding subunit: J162_01321, J162_03064; xanthine dehydrogenase YagT iron-sulfur-binding subunit: J162_01322, J162_03065.

Adenine ribonucleotide biosynthesis, IMP => ADP,ATP (module M00049, complete in this genome):
1) IMP => N6-(1,2-Dicarboxyethyl)-AMP. GTP + IMP + L-Aspartate <=> GDP + Orthophosphate + N6-(1,2-Dicarboxyethyl)-AMP (R01135, EC 6.3.4.4). Catalysed by adenylosuccinate synthase: J162_01289.
2) N6-(1,2-Dicarboxyethyl)-AMP => AMP. N6-(1,2-Dicarboxyethyl)-AMP <=> Fumarate + AMP (R01083, EC 4.3.2.2). Catalysed by adenylosuccinate lyase: J162_01687.
3) AMP <=> ADP. ATP + AMP <=> 2 ADP (R00127, EC 2.7.4.3). Catalysed by adenylate kinase: J162_03601.
4) ADP <=> ATP. ATP + NDP <=> ADP + Nucleoside triphosphate (R00331, EC 2.7.4.6). Catalysed by nucleoside-diphosphate kinase: J162_02164.

Guanine ribonucleotide degradation, GMP => Urate (module M00959, partly present):
1) GMP => Guanosine. GMP + H2O <=> Guanosine + Orthophosphate (R01227, EC 3.1.3.5). Catalysed by 5'-nucleotidase: J162_01744; 5'/3'-nucleotidase: J162_01867.
2) Guanosine <=> Guanine. Guanosine + Orthophosphate <=> Guanine + alpha-D-Ribose 1-phosphate (R02147, EC 2.4.2.1). Catalysed by purine-nucleoside/S-methyl-5'-thioadenosine phosphorylase / adenosine deaminase: J162_03379.
3) Guanine => Xanthine. Reaction R01676. No gene is listed for this step.
4) Xanthine => Urate. Reaction R02103 (J162_01320, J162_03063, J162_01321, J162_03064, J162_01322, J162_03065), as in step 7 of module M00958.

Further reactions:
  AMP => Adenine. AMP + H2O <=> Adenine + D-Ribose 5-phosphate (R00182, EC 3.2.2.4). Catalysed by pyrimidine/purine-5'-nucleotide nucleosidase: J162_02838.
  Adenine <=> AMP. AMP + Diphosphate <=> Adenine + 5-Phospho-alpha-D-ribose 1-diphosphate (R00190, EC 2.4.2.7). Catalysed by adenine phosphoribosyltransferase: J162_02552.
  Hypoxanthine => IMP. IMP + Diphosphate <=> Hypoxanthine + 5-Phospho-alpha-D-ribose 1-diphosphate (R01132, EC 2.4.2.8). Catalysed by hypoxanthine phosphoribosyltransferase: J162_01475.
  dGMP => Deoxyguanosine. dGMP + H2O <=> Deoxyguanosine + Orthophosphate (R01968, EC 3.1.3.5). Catalysed by 5'-nucleotidase: J162_01744; 5'/3'-nucleotidase: J162_01867.
  Guanine => GMP. GMP + Diphosphate <=> Guanine + 5-Phospho-alpha-D-ribose 1-diphosphate (R01229, EC 2.4.2.8). Catalysed by hypoxanthine phosphoribosyltransferase: J162_01475.
  dGMP <=> dGDP. ATP + dGMP <=> ADP + dGDP (R02090, EC 2.7.4.8). Catalysed by guanylate kinase: J162_03559.
  CMP => Cytosine. CMP + H2O <=> Cytosine + D-Ribose 5-phosphate (R00510, EC 3.2.2.10). Catalysed by pyrimidine/purine-5'-nucleotide nucleosidase: J162_02838.
  Cytosine => Uracil. Cytosine + H2O <=> Uracil + Ammonia (R00974, EC 3.5.4.1). Catalysed by cytosine/creatinine deaminase: J162_00756.
  Uracil => UMP. UMP + Diphosphate <=> Uracil + 5-Phospho-alpha-D-ribose 1-diphosphate (R00966, EC 2.4.2.9). Catalysed by uracil phosphoribosyltransferase: J162_02687.
  UMP => Uridine. UMP + H2O <=> Uridine + Orthophosphate (R00963, EC 3.1.3.5). Catalysed by 5'-nucleotidase: J162_01744; 5'/3'-nucleotidase: J162_01867.
  UMP => Uracil. UMP + H2O <=> Uracil + D-Ribose 5-phosphate (R12955, EC 3.2.2.10). Catalysed by pyrimidine/purine-5'-nucleotide nucleosidase: J162_02838.
  CMP => Cytidine. CMP + H2O <=> Cytidine + Orthophosphate (R00511, EC 3.1.3.5). Catalysed by 5'-nucleotidase: J162_01744; 5'/3'-nucleotidase: J162_01867.
  CMP <=> CDP. ATP + CMP <=> ADP + CDP (R00512, EC 2.7.4.25). Catalysed by CMP/dCMP kinase: J162_02460.
  dUMP => dUDP. ATP + dUMP <=> ADP + dUDP (R02098, EC 2.7.4.9). Catalysed by dTMP kinase: J162_04147.
  dUMP => Deoxyuridine. dUMP + H2O <=> Deoxyuridine + Orthophosphate (R02102, EC 3.1.3.5). Catalysed by 5'-nucleotidase: J162_01744; 5'/3'-nucleotidase: J162_01867.
  Deoxyuridine => dUMP. ATP + Deoxyuridine <=> ADP + dUMP (R02099, EC 2.7.1.21). Catalysed by thymidine kinase: J162_04418.
  dCMP => Deoxycytidine. dCMP + H2O <=> Deoxycytidine + Orthophosphate (R01664, EC 3.1.3.5). Catalysed by 5'-nucleotidase: J162_01744; 5'/3'-nucleotidase: J162_01867.
  dCMP <=> dCDP. ATP + dCMP <=> ADP + dCDP (R01665, EC 2.7.4.25). Catalysed by CMP/dCMP kinase: J162_02460.
  dCTP => dUTP. dCTP + H2O <=> dUTP + Ammonia (R02325, EC 3.5.4.13). Catalysed by dCTP deaminase: J162_02908.
  dTMP => Thymidine. dTMP + H2O <=> Thymidine + Orthophosphate (R01569, EC 3.1.3.5). Catalysed by 5'-nucleotidase: J162_01744; 5'/3'-nucleotidase: J162_01867.
  Thymidine => dTMP. ATP + Thymidine <=> ADP + dTMP (R01567, EC 2.7.1.21). Catalysed by thymidine kinase: J162_04418.
  dTMP => Thymine. dTMP + H2O <=> Thymine + 2-Deoxy-D-ribose 1-phosphate (R12956, EC 3.2.2.10). Catalysed by pyrimidine/purine-5'-nucleotide nucleosidase: J162_02838.
  dTTP => dTMP. dTTP + H2O <=> dTMP + Diphosphate (R11323, EC 3.6.1.9, 3.6.1.-). Catalysed by nucleoside triphosphate diphosphatase: J162_03230; nucleoside triphosphate pyrophosphatase: J162_02939.
  Adenosine <=> AMP. ATP + Adenosine <=> ADP + AMP (R00185, EC 2.7.1.20). Catalysed by adenosine kinase: J162_00772.
  Adenosine <=> Adenine. Adenosine + Orthophosphate <=> Adenine + alpha-D-Ribose 1-phosphate (R01561, EC 2.4.2.1). Catalysed by purine-nucleoside/S-methyl-5'-thioadenosine phosphorylase / adenosine deaminase: J162_03379.
  Xanthine => Xanthosine 5'-phosphate. Xanthosine 5'-phosphate + Diphosphate <=> Xanthine + 5-Phospho-alpha-D-ribose 1-diphosphate (R02142, EC 2.4.2.8). Catalysed by hypoxanthine phosphoribosyltransferase: J162_01475.
  Xanthosine 5'-phosphate => Xanthosine. Xanthosine 5'-phosphate + H2O <=> Xanthosine + Orthophosphate (R02719, EC 3.1.3.5). Catalysed by 5'-nucleotidase: J162_01744; 5'/3'-nucleotidase: J162_01867.
  ATP => AMP. ATP + H2O <=> AMP + Diphosphate (R00087, EC 3.6.1.9). Catalysed by nucleoside triphosphate diphosphatase: J162_03230.
  GTP => GMP. GTP + H2O <=> GMP + Diphosphate (R00426, EC 3.6.1.9). Catalysed by nucleoside triphosphate diphosphatase: J162_03230.
  UTP => UMP. UTP + H2O <=> UMP + Diphosphate (R00662, EC 3.6.1.9, 3.6.1.-). Catalysed by nucleoside triphosphate diphosphatase: J162_03230; nucleoside triphosphate pyrophosphatase: J162_02939; UTP pyrophosphatase: J162_01493.
  CTP => CMP. CTP + H2O <=> CMP + Diphosphate (R00515, EC 3.6.1.9, 3.6.1.-). Catalysed by nucleoside triphosphate diphosphatase: J162_03230; nucleoside triphosphate pyrophosphatase: J162_02939.
  XTP => Xanthosine 5'-phosphate. XTP + H2O <=> Xanthosine 5'-phosphate + Diphosphate (R02720, EC 3.6.1.66). Catalysed by XTP/dITP diphosphohydrolase: J162_03563.
  dIDP <=> dITP. ATP + dIDP <=> ADP + dITP (R03530, EC 2.7.4.6). Catalysed by nucleoside-diphosphate kinase: J162_02164.
  dITP => 2'-Deoxyinosine 5'-phosphate. dITP + H2O <=> 2'-Deoxyinosine 5'-phosphate + Diphosphate (R03531, EC 3.6.1.66). Catalysed by XTP/dITP diphosphohydrolase: J162_03563.
  2'-Deoxyinosine 5'-phosphate => Deoxyinosine. 2'-Deoxyinosine 5'-phosphate + H2O <=> Deoxyinosine + Orthophosphate (R12958, EC 3.1.3.5). Catalysed by 5'-nucleotidase: J162_01744; 5'/3'-nucleotidase: J162_01867.
  IDP <=> ITP. ATP + IDP <=> ADP + ITP (R00722, EC 2.7.4.6). Catalysed by nucleoside-diphosphate kinase: J162_02164.
  dAMP <=> dADP. ATP + dAMP <=> ADP + dADP (R01547, EC 2.7.4.3). Catalysed by adenylate kinase: J162_03601.
  dAMP => Deoxyadenosine. dAMP + H2O <=> Deoxyadenosine + Orthophosphate (R02088, EC 3.1.3.5). Catalysed by 5'-nucleotidase: J162_01744; 5'/3'-nucleotidase: J162_01867.
  Deoxyadenosine => Deoxyinosine. Deoxyadenosine + H2O <=> Deoxyinosine + Ammonia (R02556, EC 3.5.4.4). Catalysed by adenosine deaminase: J162_00423.

Modules complete in this genome:
  Adenine ribonucleotide biosynthesis, IMP => ADP,ATP (M00049)
  Guanine ribonucleotide biosynthesis, IMP => GDP,GTP (M00050)
  Pyrimidine ribonucleotide biosynthesis, UMP => UDP/UTP,CDP/CTP (M00052)
  Deoxyribonucleotide biosynthesis, ADP/GDP/CDP/UDP => dATP/dGTP/dCTP/dUTP (M00053)
  Pyrimidine deoxyribonucleotide biosynthesis, UDP => dTTP (M00938)
  Adenine ribonucleotide degradation, AMP => Urate (M00958)
